Reactions with no subsystem in Cereibacter sphaeroides (part 5 of 5)
Subsystem of model_compartment_cleaned (CRISPR-CARB/Rhodobacter_sphaeroides_GEMs), a genome-scale metabolic model of Cereibacter sphaeroides. It holds 943 reactions and 749 genes.

reaction | equation | compartment | EC | gene rule | PMID
RXN1406_c: UDP sulfoquinovose diacylglycerol alpha D sulfoquinovosyltransferase | 1 2 Diacyl sn glycerol c + UDP 6 sulfoquinovose c ⇌ SQDG + 2 H_c + UDP_c | cytosol | - | RSP_2567 and RSP_2568 | -
RXN1714_c: glutarate semialdehyde NAD oxidoreductase | 5 Oxopentanoate c + H2O_c + NAD_c ⇌ Glutarate_c + 2 H_c + NADH_c | cytosol | 1.2.1.20 | RSP_1012 | -
RXN1715_c: Glutarate CoA ligase ADP forming | ATP_c + CoA_c + Glutarate_c → ADP_c + Glutaryl CoA c + Phosphate_c | cytosol | 6.2.1.6 | RSP_1463 | -
RXN1716_c: 3 Oxopropanoate NAD oxidoreductase | H2O_c + 3 Oxopropanoate c + NAD_c ⇌ 2 H_c + Malonate_c + NADH_c | cytosol | 1.2.1.15 | RSP_2962 | -
RXN1717_c: D Altronate NAD 3 oxidoreductase | D Altronate c + NAD_c ⇌ H_c + NADH_c + D Tagaturonate c | cytosol | 1.1.1.58 | RSP_0480 | -
RXN1723_c: 2 hydroxyglutarate dehydrogenase | R 2 Hydroxyglutarate c + NAD_c ⇌ 2 Oxoglutarate c + H_c + NADH_c | cytosol | - | RSP_0469 | -
RXN0170_c: D Alanine 2 oxoglutarate aminotransferase | 2 Oxoglutarate c + D Alanine c → D Glutamate c + Pyruvate_c | cytosol | 2.6.1.21 | RSP_1768 or RSP_3455 | -
RXN0813_c: Pyruvate carbon dioxide ligase ADP forming | ATP_c + H2CO3_c + Pyruvate_c → ADP_c + H_c + Oxaloacetate_c + Phosphate_c | cytosol | 6.4.1.1 | RSP_2090 | -
RXN1724_c: D Gluconate NAD 5 oxidoreductase | GLCN_c + NADP_c ⇌ 5 Dehydrogluconate c + H_c + NADPH_c | cytosol | 1.1.1.69 | RSP_7371 | -
RXN1725_c: D galactose NADP 1 oxidoreductase | Galactose_c + NADP_c ⇌ D Galactonolactone c + H_c + NADPH_c | cytosol | 1.1.1.120 | RSP_0351 | -
RXN1728_c: N6 L 1 3 Dicarboxypropyl L lysine NAD oxidoreductase | H2O_c + NAD_c + Saccharopine_c ⇌ 2 Oxoglutarate c + H_c + L Lysine c + NADH_c | cytosol | 1.5.1.7 | RSP_1086 | -
RXN0871_c: taurine 2 oxoglutarate O2 oxidoreductase sulfite forming | 2 Oxoglutarate c + O2_c + Taurine_c → Aminoacetaldehyde_c + CO2_c + H_c + Sulfite_c + Succinate_c | cytosol | 1.14.11.17 | RSP_4012 | -
RXN1729_c: N6 L 1 3 Dicarboxypropyl L lysine NAD oxidoreductase | H2O_c + NAD_c + Saccharopine_c ⇌ 2 Aminoadipate 6 semialdehyde c + L Glutamate c + H_c + NADH_c | cytosol | 1.5.1.9 | unknown gene | -
RXN1730_c: L 2 Aminoadipate 6 semialdehyde NAD 6 oxidoreductase | 2 Aminoadipate 6 semialdehyde c + H2O_c + NAD_c ⇌ L 2 Aminoadipate c + 2 H_c + NADH_c | cytosol | 1.2.1.31 | RSP_1292 | -
RXN1731_c: L 2 aminoadipate 2 oxoglutarate aminotransferase | L 2 Aminoadipate c + 2 Oxoglutarate c ⇌ 2 Oxoadipate c + L Glutamate c | cytosol | 2.6.1.39 | RSP_1922 | -
RXN1408_c: L Glutamate tRNAGln ligase AMP forming | ATP_c + L Glutamate c + tRNAGln_c → AMP_c + Glu tRNAGln c + PPi_c | cytosol | 6.1.1.24 | (RSP_4327 or RSP_4346) and unknown gene | -
RXN1713_c: 5 Aminopentanoate 2 oxoglutarate aminotransferase | 5 Aminopentanoate c + 2 Oxoglutarate c ⇌ L Glutamate c + 5 Oxopentanoate c | cytosol | 2.6.1.48 | unknown gene | -
RXN1823_c: 5 Glutamyl peptide amino acid 5 glutamyltransferase | R S Glutathione c + H2O_c ⇌ R S Cysteinylglycine c + L Glutamate c | cytosol | 2.3.2.2 | RSP_3272 or RSP_1499 | -
RXN1824_c: rxn12003 | R S Cysteinylglycine c + H2O_c ⇌ R S Alanine c + Glycine_c | cytosol | 3.4.13.3 | RSP_1982 or RSP_1379 or RSP_2899 | -
RXN0592_c: N Benzoylglycine amidohydrolase | Hippurate_c + H2O_c ⇌ Benzoate_c + Glycine_c | cytosol | 3.5.1.32 | RSP_2910 | -
RXN1737_c: Pyruvate decarboxylasebranched chain 2 oxoacid decarboxylase | 2 Oxovalerate c + H_c → Butanal_c + CO2_c | cytosol | - | RSP_2637 | -
RXN1738_c: butanal NAD oxidoreductase CoA acylating | Butanal_c + H2O_c + NAD_c ⇌ Butyrate_c + 2 H_c + NADH_c | cytosol | - | RSP_4003 | -
RXN1753_c: Allantoin_amidohydrolase | Allantoin_c + H2O_c ⇌ Allantoate_c + H_c | cytosol | 3.5.2.5 | RSP_3462 | -
RXN1754_c: Allantoate_amidinohydrolase | Allantoate_c + H2O_c ⇌ Ureidoglycolate_c + Urea_c | cytosol | 3.5.3.4 | RSP_0184 | -
RXN1755_c: L histidine carboxy lyase histamine forming | H_c + L Histidine c → CO2_c + Histamine_c | cytosol | 4.1.1.22 | unknown gene | -
RXN1760_c: Trimetaphosphate_hydrolase | H2O_c + Trimetaphosphate_c ⇌ H_c + Triphosphate_c | cytosol | 3.6.1.2 | unknown gene | -
RXN1774_c: 3 Hydroxypropionyl CoA hydrolase | Hydracrylic_acid + CoA_c + H_c ⇌ 3 Hydroxypropanoyl CoA c + H2O_c | cytosol | 3.1.2.4 | RSP_0155 | -
RXN0633_c: porphobilinogen 4 2 carboxyethyl 3 carboxymethylpyrrol 2 | H2O_c + 4 Porphobilinogen_c → Hydroxymethylbilane_c + 4 NH3_c | cytosol | 4.3.1.8 | RSP_0679 | -
RXN0638_c: Hydroxymethylbilane hydro lyasecyclizing | Hydroxymethylbilane_c ⇌ H2O_c + UroporphyrinogenIII_c | cytosol | 4.2.1.75 | RSP_6208 | -
RXN0669_c: CustomReaction | Chlorophyllide + H2O_c ⇌ CPD0665_c | cytosol | - | RSP_0284 | -
RXN0690_c: CustomReaction | H2O_c + Malyl CoA c → CoA_c + H_c + L Malate c | cytosol | - | RSP_0970 | -
RXN1349_c: Long chain carboxylate CoA ligase AMP forming | ATP_c + CoA_c + Octadecanoate (n-C18:0) → Acyl CoA c + AMP_c + PPi_c | cytosol | - | RSP_2279 | -
RXN1350_c: Long chain carboxylate CoA ligase AMP forming | Palmitoleic_acid + ATP_c + CoA_c → Acyl CoA c + AMP_c + PPi_c | cytosol | - | RSP_2279 | -
RXN1712_c: acetyl CoA acetoin O acetyltransferase | ACTN_c + CoA_c + NAD_c → Acetaldehyde_c + Acetyl CoA c + H_c + NADH_c | cytosol | - | unknown gene | -
RXN1820_c: acetyl CoA 2 oxoglutarate C acetyltransferase | Acetyl CoA c + 2 Oxoglutarate c + H2O_c → CoA_c + H_c + Homocitrate_c | cytosol | 4.1.3.21 | RSP_0529 | -
RXN1776_c: 2 Hydroxybutyrate NAD oxidoreductase | 2 Hydroxybutyrate c + NAD_c ⇌ 2 Oxobutyrate c + H_c + NADH_c | cytosol | 1.1.1.27 | unknown gene | -
RXN1777_c: Urate_oxidoreductase | 5 Hydroxyisourate c + H_c + NADH_c → H2O_c + NAD_c + Urate_c | cytosol | - | unknown gene | -
RXN0715_c: Inosine 5 monophosphate phosphohydrolase | H2O_c + IMP_c → Inosine_c + Phosphate_c | cytosol | 3.1.3.5 | RSP_2545 | -
RXN0716_c: Guanosine 5 monophosphate phosphohydrolase | GMP_c + H2O_c → Guanosine_c + Phosphate_c | cytosol | 3.1.3.5 | RSP_2545 | -
RXN0717_c: Xanthosine 5 phosphate phosphohydrolase | H2O_c + XMP_c → Phosphate_c + Xanthosine_c | cytosol | 3.1.3.5 | RSP_2545 | -
RXN0719_c: 2 Deoxyadenosine 5 monophosphate phosphohydrolase | dAMP_c + H2O_c → Deoxyadenosine_c + Phosphate_c | cytosol | 3.1.3.5 | RSP_2545 | -
RXN0734_c: IMP NAD oxidoreductase | H2O_c + IMP_c + NAD_c → H_c + NADH_c + XMP_c | cytosol | 1.1.1.205 | RSP_2868 | -
RXN1783_c: rxn04456 | 5 Hydroxy 2 oxo 4 ureido 2 5 dihydro 1H imidazole 5 carboxylate c + H_c → Allantoin_c + CO2_c | cytosol | - | unknown gene | -
RXN1802_c: hypotaurine NAD oxidoreductase | Hypotaurine + H2O_c + NAD_c ⇌ H_c + NADH_c + Taurine_c | cytosol | 1.8.1.3 | unknown gene | -
RXN1808_c: Glycerate NAD oxidoreductase | Glycerate_c + NAD_c ⇌ Tartronate semialdehyde c + H_c + NADH_c | cytosol | 1.1.1.60 | RSP_0154 or RSP_3171 or RSP_2846 or RSP_2196 | -
RXN1807_c: 5 Dehydro 4 deoxy D glucarate tartronate semialdehyde lyase | 5 Dehydro 4 deoxy D glucarate c ⇌ Tartronate semialdehyde c + Pyruvate_c | cytosol | 4.1.2.20 | RSP_3014 | -
RXN1085_c: taurine pyruvate aminotransferase | Pyruvate_c + Taurine_c ⇌ Sulfoacetaldehyde_c + L Alanine c | cytosol | 2.6.1.77 | RSP_0943 | -
RXN1814_c: alanine_racemase | L Alanine c ⇌ D Alanine c | cytosol | 5.1.1.1 | RSP_2460 | -
RXN1086_c: 3 Mercaptopyruvate cyanide sulfurtransferase | Mercaptopyruvate_c + Sulfite_c ⇌ Pyruvate_c + H2S2O3_c | cytosol | 2.8.1.2 | RSP_0885 or RSP_2738 | -
RXN1310_c: rxn00625 | S_c + Sulfite_c ⇌ H2S2O3_c | cytosol | - | unknown gene | -
RXN1821_c: 3 Hydroxybutanoate NAD oxidoreductase | R 3 Hydroxybutanoate c + NAD_c ⇌ Acetoacetate_c + H_c + NADH_c | cytosol | 1.1.1.30 | RSP_2857 | -
RXN1722_c: hydroxyacid oxoacid transhydrogenase | S 3 Hydroxybutanoate c + 2 Oxoglutarate c ⇌ R 2 Hydroxyglutarate c + Acetoacetate_c | cytosol | 1.1.99.24 | unknown gene | -
RXN0746_c: Xanthosine 5 phosphate L glutamine amido ligase AMP forming | ATP_c + L Glutamine c + H2O_c + XMP_c → AMP_c + L Glutamate c + GMP_c + 2 H_c + PPi_c | cytosol | 6.3.5.2 | RSP_0005 | -
RXN0741_c: Inosine 5 triphosphate pyrophosphohydrolase | H2O_c + ITP_c → H_c + IMP_c + PPi_c | cytosol | 3.6.1.19 | RSP_2912 | -
RXN0755_c: IMP L aspartate ligase GDP forming | L Aspartate c + GTP_c + IMP_c → Adenylosuccinate_c + GDP_c + 2 H_c + Phosphate_c | cytosol | 6.3.4.4 | RSP_0366 | -
RXN0744_c: 2 Deoxyinosine 5 triphosphate pyrophosphohydrolase | dITP_c + H2O_c → dIMP_c + H_c + PPi_c | cytosol | 3.6.1.19 | RSP_2912 | -
RXN0765_c: ATP_phosphohydrolase | ATP_c + H2O_c → ADP_c + H_c + Phosphate_c | cytosol | 3.6.3.50 | RSP_1222 | -
RXN0766_c: 5 hydroxyisourate amidohydrolase | 5 Hydroxyisourate c + H2O_c → 5 Hydroxy 2 oxo 4 ureido 2 5 dihydro 1H imidazole 5 carboxylate c + H_c | cytosol | 3.5.2.17 | RSP_1555 | -
RXN0779_c: 2 3 Cyclic UMP 3 nucleotidohydrolase | 2 3 Cyclic UMP c + H2O_c → 3 UMP c + H_c | cytosol | 3.1.4.16 | RSP_0709 | -
RXN0786_c: Uridine 3 monophosphate phosphohydrolase | 3 UMP c + H2O_c → Phosphate_c + Uridine_c | cytosol | 3.1.3.6 | RSP_2545 | -
RXN0780_c: 2 3 Cyclic CMP 3 nucleotidohydrolase | 2 3 Cyclic CMP c + H2O_c → 3 CMP c + H_c | cytosol | 3.1.4.16 | RSP_0709 | -
RXN0787_c: Cytidine 3 phosphate phosphohydrolase | 3 CMP c + H2O_c → Cytidine + Phosphate_c | cytosol | 3.1.3.6 | RSP_2545 | -
RXN1779_c: Cytidine 3 phosphate phosphohydrolase | 3 CMP c + H2O_c → Cytidine + Phosphate_c | cytosol | 3.1.3.6 | RSP_2545 | -
RXN0784_c: Thymidylate 5 phosphohydrolase | dCMP_c + H2O_c → Deoxycytidine_c + Phosphate_c | cytosol | 3.1.3.5 | RSP_2545 | -
RXN0825_c: S Lactoylglutathione hydrolase | H2O_c + R S Lactoylglutathione c → GSH_c + H_c + D Lactate c | cytosol | 3.1.2.6 | RSP_2294 or RSP_0204 | -
RXN0824_c: S Lactoylglutathione methylglyoxal lyase isomerizing | R S Lactoylglutathione c ⇌ GSH_c + 2 Oxopropanal c | cytosol | 4.4.1.5 | RSP_3237 or RSP_0392 | -
RXN1822_c: RX glutathione R transferase | RX + GSH_c ⇌ Halide + R S Glutathione c | cytosol | - | RSP_0897 or RSP_1144 or RSP_3110 or RSP_3111 or RSP_3377 | -
RXN0830_c: GTP 7 8 8 9 dihydrolase diphosphate forming | GTP_c + 3 H2O_c → 2 5 Diamino 6 5 phosphoribosylamino 4 pyrimidineone c + Formate_c + H_c + PPi_c | cytosol | 3.5.4.25 | RSP_0846 and RSP_0757 | -
RXN0831_c: 2 5 Diamino 6 hydroxy 4 5 phosphoribosylamino pyrimidine 2 aminohydrolase | 2 5 Diamino 6 5 phosphoribosylamino 4 pyrimidineone c + H2O_c → 5 Amino 6 5 phosphoribosylaminouracil c + NH3_c | cytosol | 3.5.4.26 | RSP_0393 | -
RXN0841_c: maltose_glucohydrolase | H2O_c + Maltose_c ⇌ 2 D Glucose c | cytosol | 3.2.1.20 | RSP_1370 | -
RXN0545_c: D glucose aldose ketose isomerase | D Glucose c ⇌ D Fructose c | cytosol | 5.3.1.5 | RSP_1176 | -
RXN0842_c: sucrose_glucohydrolase | H2O_c + Sucrose_c ⇌ D Fructose c + D Glucose c | cytosol | 3.2.1.48 | RSP_1370 | -
RXN0843_c: cellobiose_glucohydrolase | CELB_c + H2O_c ⇌ 2 D Glucose c | cytosol | 3.2.1.21 | RSP_2874 | -
RXN1708_c: Dextrin 6 alpha D glucanohydrolase | Dextrin_c + 5 H2O_c ⇌ 6 D Glucose c | cytosol | - | RSP_1370 | -
RXN0845_c: Trehalose 6 phosphate phosphohydrolase | H2O_c + Trehalose 6 phosphate c → Phosphate_c + TRHL_c | cytosol | 3.1.3.12 | RSP_0949 | -
RXN0846_c: maltose alpha D glucosylmutase | Maltose_c ⇌ TRHL_c | cytosol | 5.4.99.16 | RSP_2446 | -
RXN1029_c: 2 Isopropylmalate hydro lyase | 2 Isopropylmalate c ⇌ 2 Isopropylmaleate c + H2O_c | cytosol | 4.2.1.33 | RSP_0863 and RSP_0862 | -
RXN1030_c: 3 Isopropylmalate hydro lyase | 3 Isopropylmalate c ⇌ 2 Isopropylmaleate c + H2O_c | cytosol | 4.2.1.33 | RSP_0863 and RSP_0862 | -
RXN1031_c: 2 Methylmalate hydro lyase | D Citramalate c ⇌ Citraconate + H2O_c | cytosol | 4.2.1.35 | RSP_0863 and RSP_0862 | -
RXN1062_c: Pyridoxamine 5 phosphate oxygen oxidoreductase deaminating | H2O_c + O2_c + Pyridoxamine phosphate c → H2O2_c + NH3_c + Pyridoxal phosphate c | cytosol | 1.4.3.5 | RSP_2345 | -
RXN0472_c: Hydorogen peroxide hydrogen peroxide oxidoreductase | H2O2_c + Methanol_c → Formaldehyde_c + 2 H2O_c | cytosol | 1.11.1.6 | RSP_2380 or RSP_2779 | -
RXN1064_c: Pyridoxamine oxygen oxidoreductase deaminating | H2O_c + O2_c + PM_c → H2O2_c + NH3_c + Pyridoxal_c | cytosol | 1.4.3.5 | RSP_2345 | -
RXN1293_c: Urate oxygen oxidoreductase | H2O_c + O2_c + Urate_c ⇌ 5 Hydroxyisourate c + H2O2_c | cytosol | 1.7.3.3 | unknown gene | -
RXN1088_c: 4 imidazolone 5 propanoate oxygen oxidoreductase | 4 Imidazolone 5 propanoate c + H2O_c + O2_c → Hydantoin propionate c + H2O2_c | cytosol | 1.14.13.-, 1.17.3.2 | RSP_2607 | -
RXN1089_c: rxn03329 | Hydantoin propionate c + H2O_c → N Carbamyl L glutamate c | cytosol | - | unknown gene | -
RXN1096_c: L methionine methanethiol lyase deaminating2 oxobutanoate forming | H2O_c + L Methionine c → 2 Oxobutyrate c + MTTL_c + NH3_c | cytosol | 4.4.1.11 | RSP_1851 | -
RXN1272_c: L Histidinol phosphate phosphohydrolase | H2O_c + L histidinol phosphate c → L Histidinol c + Phosphate_c | cytosol | 3.1.3.15 | RSP_2246 | -
RXN1288_c: pyrimidine phosphatase | 5 Amino 6 5 phosphoribitylaminouracil c + H2O_c → 4 1 D Ribitylamino 5 aminouracil c + Phosphate_c | cytosol | 3.1.3.- | unknown gene | -
RXN1289_c: UDP 2 3 diacylglucosamine hydrolase | H2O_c + UDP 2 3 bis3 hydroxytetradecanoylglucosamine c → 2 H_c + Lipid X c + UMP_c | cytosol | 3.6.1.- | unknown gene | -
RXN1311_c: Sulfite oxygen oxidoreductase | H2O_c + O2_c + Sulfite_c → H2O2_c + Sulfate_c | cytosol | 1.8.3.1 | RSP_1410 and RSP_1411 | - Closed in the default model.
RXN1312_c: guanosine 3 5 bisdiphosphate 3 diphosphohydrolase | Guanosine 3 5 bisdiphosphate c + H2O_c → GDP_c + PPi_c | cytosol | 3.1.7.2 | RSP_1670 | -
RXN1342_c: 2 Amino 4 hydroxy 6 erythro 1 2 3 trihydroxypropyldihydropteridine triphosphate phosphohydrolase alkaline optimum | Dihydroneopterin_c + 3 H2O_c → CPD0522 + 3 H_c + 3 Phosphate_c | cytosol | - | unknown gene | -
RXN0324_c: 2 Amino 4 hydroxy 6 D erythro 1 2 3 trihydroxypropyl 7 8 | CPD0522 ⇌ 6 hydroxymethyl dihydropterin c + Glycolaldehyde_c | cytosol | - | RSP_1861 | -
RXN1353_c: CustomReaction | 6 ATP_c + 3 CMP KDO c + 3 H2O_c + Lauroyl KDO2 lipid IVA c + Myristoyl ACP c + 2 Phosphatidylethanolamine_c + 3 Sedoheptulose7 phosphate c + 2 UDP glucose c → 2 1 2 Diacyl sn glycerol c + ACP + LPS_c + 9 ADP_c + 2 CDP_c + CMP_c + 11 H_c + 3 Phosphate_c + 3 PPi_c + 2 UDP_c | cytosol | - | unknown gene | -
RXN1397_c: CustomReaction | Mg Protoporphyrin IX 13 monomethyl ester c + H2O_c → Divinylprotochlorophyllide + 6 H_c | cytosol | - | RSP_0281 | -
RXN1402_c: Guanosine 3 diphosphate 5 triphosphate 5 phosphohydrolase | Guanosine 5 triphosphate 3 diphosphate c + H2O_c → Guanosine 3 5 bisdiphosphate c + H_c + Phosphate_c | cytosol | 3.6.1.40 | RSP_2771 or RSP_0782 | -
RXN1710_c: Tyramine oxygen oxidoreductasedeaminatingflavin containing | H2O_c + O2_c + Tyramine_c → 4 Hydroxyphenylacetaldehyde c + H2O2_c + NH3_c | cytosol | 1.4.3.21 | unknown gene | -
RXN1732_c: Glycyl L Proline dipeptidase | CPD1342 + H2O_c → Glycine_c + L Proline c | cytosol | - | RSP_1982 or RSP_1379 or RSP_2899 | -
RXN0069_c: L Proline tRNAPro ligase AMP forming | ATP_c + L Proline c + tRNAPro_c → AMP_c + PPi_c + L Prolyl tRNAPro c | cytosol | 6.1.1.15 | RSP_0778 and (RSP_4311 or RSP_4313 or RSP_4331) | -
RXN0090_c: proline_racemase | L Proline c ⇌ D Proline c | cytosol | 5.1.1.4 | RSP_3519 | -
RXN1733_c: L Alanyl Glycine dipeptidase | L alanylglycine c + H2O_c → L Alanine c + Glycine_c | cytosol | - | RSP_1982 or RSP_1379 or RSP_2899 | -
RXN1734_c: Glycyl L Aspartic Acid dipeptidase | CPD1348 + H2O_c → L Aspartate c + Glycine_c | cytosol | - | RSP_1982 or RSP_1379 or RSP_2899 | -
RXN1315_c: L aspartate oxygen oxidoreductase | L Aspartate c + O2_c → H2O2_c + H_c + Iminoaspartate_c | cytosol | 1.4.3.16 | RSP_3147 | -
RXN1407_c: L Aspartate tRNAAsp ligase AMP forming | L Aspartate c + ATP_c + tRNAAsn_c → Asp tRNAAsn c + AMP_c + PPi_c | cytosol | 6.1.1.23 | RSP_4299 and unknown gene | -
RXN1735_c: asparaginaseglutaminaseamidase | CPD1351 + H2O_c → H_c + NH3_c + Succinate_c | cytosol | - | RSP_3949 | -
RXN1736_c: asparaginaseglutaminaseamidase | CPD1354 + H2O_c → L Alanine c + NH3_c | cytosol | - | RSP_3949 | -
RXN1739_c: Met Ala dipeptidase | CPD1378 + H2O_c → L Alanine c + L Methionine c | cytosol | - | RSP_1982 or RSP_1379 or RSP_2899 | -
RXN1798_c: methionine_racemase | L Methionine c ⇌ D Methionine c | cytosol | 5.1.1.2 | unknown gene | -
RXN1740_c: Gly Met dipeptidase | Gly Met c + H2O_c → Glycine_c + L Methionine c | cytosol | - | RSP_1982 or RSP_1379 or RSP_2899 | -
RXN1741_c: Gly Glu dipeptidase | CPD1384 + H2O_c → L Glutamate c + Glycine_c | cytosol | - | RSP_1982 or RSP_1379 or RSP_2899 | -
RXN1742_c: Gly Gln dipeptidase | Gly Gln c + H2O_c → L Glutamine c + Glycine_c | cytosol | - | RSP_1982 or RSP_1379 or RSP_2899 | -
RXN0600_c: chorismate pyruvate lyase amino accepting anthranilate forming | Chorismate_c + L Glutamine c → Anthranilate_c + L Glutamate c + H_c + Pyruvate_c | cytosol | 4.1.3.27 | (RSP_2004 and RSP_2002) or (RSP_2004 and RSP_0244) | -
RXN1743_c: Gly Asn dipeptidase | CPD1390 + H2O_c → L Asparagine c + Glycine_c | cytosol | - | RSP_1982 or RSP_1379 or RSP_2899 | -
RXN1758_c: Asparagine_racemase | D Asparagine c ⇌ L Asparagine c | cytosol | - | unknown gene | -
RXN1744_c: Ala Thr dipeptidase | CPD1393 + H2O_c → L Alanine c + L Threonine c | cytosol | - | RSP_1982 or RSP_1379 or RSP_2899 | -
RXN0059_c: L Threonine tRNAThr ligase AMP forming | ATP_c + L Threonine c + tRNAThr_c → AMP_c + PPi_c + L Threonyl tRNAThr c | cytosol | 6.1.1.3 | RSP_0385 and (RSP_4318 or RSP_4335) | -
RXN0386_c: L threonine ammonia lyase 2 oxobutanoate forming | L Threonine c → 2 Oxobutyrate c + NH3_c | cytosol | 4.3.1.19 | RSP_2252 | -
RXN0390_c: L threonine acetaldehyde lyase glycine forming | L Threonine c → Acetaldehyde_c + Glycine_c | cytosol | 4.1.2.5 | RSP_1448 or RSP_2302 | -
RXN1745_c: Ala Leu dipeptidase | Ala Leu c + H2O_c → L Alanine c + L Leucine c | cytosol | - | RSP_1982 or RSP_1379 or RSP_2899 | -
RXN0065_c: L Leucine tRNALeu ligase AMP forming | ATP_c + L Leucine c + tRNALeu_c → AMP_c + L Leucyl tRNA c + PPi_c | cytosol | 6.1.1.4 | RSP_0840 and (RSP_4301 or RSP_4321 or RSP_4332 or RSP_4338) | -
RXN1746_c: Ala His dipeptidase | Ala His c + H2O_c → L Alanine c + L Histidine c | cytosol | - | RSP_1982 or RSP_1379 or RSP_2899 | -
RXN0070_c: L Histidine tRNAHis ligase AMP forming | ATP_c + L Histidine c + tRNAHis_c → AMP_c + L Histidyl tRNAHis c + PPi_c | cytosol | 6.1.1.21 | RSP_3550 and RSP_3551 | -
RXN0442_c: L histidine ammonia lyase urocanate forming | L Histidine c → NH3_c + Urocanate_c | cytosol | 4.3.1.3 | RSP_2935 | -
RXN1747_c: Ala Glu dipeptidase | CPD1402 + H2O_c → L Alanine c + L Glutamate c | cytosol | - | RSP_1982 or RSP_1379 or RSP_2899 | -
RXN1748_c: Ala Gln dipeptidase | Ala Gln c + H2O_c → L Alanine c + L Glutamine c | cytosol | - | RSP_1982 or RSP_1379 or RSP_2899 | -
RXN1749_c: Ala Asp dipeptidase | CPD1408 + H2O_c → L Alanine c + L Aspartate c | cytosol | - | RSP_1982 or RSP_1379 or RSP_2899 | -
RXN1750_c: L Cysteine hydrogen sulfide lyase deaminating pyruvate forming | L Cysteine c + H2O_c → H2S_c + NH3_c + Pyruvate_c | cytosol | 4.1.99.1 | RSP_0871 | -
RXN0166_c: O acetyl L homoserine methanethiol | O Acetyl L homoserine c + H2S_c → Acetate_c + H_c + Homocysteine_c | cytosol | 4.2.99.10 | RSP_4161 or RSP_2431 or RSP_2917 | -
RXN1751_c: asparaginaseglutaminaseamidase | CPD1411 + H2O_c → D Lactate c + NH3_c | cytosol | - | RSP_3949 | -
RXN1752_c: asparaginaseglutaminaseamidase | CPD1414 + H2O_c → L Lactate c + NH3_c | cytosol | - | RSP_3949 | -
RXN1761_c: Glycerol 2 phosphate phosphohydrolase | Glycerol 2 phosphate c + H2O_c → Glycerol_c + H_c + Phosphate_c | cytosol | 3.1.3.19 | unknown gene | -
RXN1763_c: Alkaline_phosphatase | Phosphoarginine_c + H2O_c → L Arginine c + Phosphate_c | cytosol | - | unknown gene | -
RXN1764_c: D O Phosphoserine phosphohydrolase | H2O_c + D O Phosphoserine c → Phosphate_c + D Serine c | cytosol | 3.1.3.3 | RSP_1350 | -
RXN1756_c: serine_racemase | L Serine c ⇌ D Serine c | cytosol | 5.1.1.10 | unknown gene | -
RXN1765_c: Alkaline_phosphatase | H2O_c + Phosphotyrosine_c → H_c + Phosphate_c + L Tyrosine c | cytosol | - | unknown gene | -
RXN0072_c: L Tyrosine tRNATyr ligase AMP forming | ATP_c + tRNATyr_c + L Tyrosine c → AMP_c + PPi_c + L Tyrosyl tRNATyr c | cytosol | 6.1.1.1 | RSP_4041 | -
RXN0495_c: L tyrosine ammonia lyase trans p hydroxycinnamate forming | L Tyrosine c → 4 Coumarate c + NH3_c | cytosol | 4.3.1.23 | RSP_3574 | -
RXN1766_c: N Phosphocreatine hydrolase | Phosphocreatine + H2O_c → Creatine + Phosphate_c | cytosol | 3.9.1.1 | unknown gene | -
RXN1767_c: Phosphoethanolamine_phosphohydrolase | Phosphoethanolamine_c + H2O_c → Aminoethanol_c + H_c + Phosphate_c | cytosol | 3.1.3.75 | unknown gene | -
RXN1721_c: ethanolamine ammonia lyase acetaldehyde forming | Aminoethanol_c → Acetaldehyde_c + NH3_c | cytosol | 4.3.1.7 | unknown gene | -
RXN1771_c: 2 Deoxy D glucose 6 phosphate phosphohydrolase | 2 Deoxy D glucose 6 phosphate c + H2O_c → 2 Deoxy D glucose c + Phosphate_c | cytosol | 3.1.3.68 | unknown gene | -
RXN1778_c: Guanosine 3 phosphate phosphohydrolase | Gp_c + H2O_c → Guanosine_c + Phosphate_c | cytosol | 3.1.3.6 | RSP_2545 | -
RXN1787_c: Phosphonoacetate_phosphonohydrolase | Fosfonet + H2O_c → Acetate_c + H_c + Phosphate_c | cytosol | 3.11.1.2 | unknown gene | -
RXN1816_c: Thiamin_hydrolase | H2O_c + Thiamin_c → Toxopyrimidine_c + 4 Methyl 5 2 hydroxyethyl thiazole c + H_c | cytosol | 3.5.99.2 | RSP_3694 | -
RXN1825_c | H2O_c + Adenosine 3 5 bisphosphate c → AMP_c + Phosphate_c | cytosol | - | RSP_1161 | -
RXN0639_c: rxn02265 | Hydroxymethylbilane_c → H2O_c + UroporphyrinogenI_c | cytosol | - | unknown gene | -
RXN0067_c: L Lysine tRNALys ligase AMP forming | ATP_c + L Lysine c + tRNALys_c → AMP_c + L Lysyl tRNA c + PPi_c | cytosol | 6.1.1.6 | RSP_0584 and (RSP_0478 or RSP_4329) | -
RXN0471_c: L Lysine 2 3 aminomutase | L Lysine c ⇌ L beta Lysine c | cytosol | 5.4.3.2 | RSP_3227 | -
RXN1757_c: lysine_racemase | L Lysine c ⇌ D Lysine c | cytosol | 5.1.1.9 | unknown gene | -
RXN0812_c: ATP oxaloacetate carboxy lyase | ATP_c + Oxaloacetate_c → ADP_c + CO2_c + Phosphoenolpyruvate_c | cytosol | 4.1.1.49 | RSP_1680 | -
RXN1718_c: D Galacturonate aldose ketose isomerase | D Galacturonate c ⇌ D Tagaturonate c | cytosol | 5.3.1.12 | RSP_0488 | -
RXN0583_c: UDP N acetylmuramoyl L alanyl gamma D glutamyl meso 2 6 diaminopimeloyl D alanyl D alanine undecaprenyl phosphate phospho N acetylmuramoyl pentapeptide transferase | Undecaprenylphosphate_c + UDP N acetylmuramoyl L alanyl D glutamyl 6 carboxy L lysyl D alanyl D alanine c → 4 H_c + Undecaprenyl diphospho N acetylmuramoyl L alanyl D glutamyl meso 2 6 diaminopimeloyl D alanyl D alanine c + UMP_c | cytosol | 2.7.8.13 | RSP_2101 | -
RXN0798_c: UMP diphosphate phospho alpha D ribosyltransferase | PRPP_c + Uracil_c → PPi_c + UMP_c | cytosol | 2.4.2.9 | RSP_1598 | -
RXN1318_c: CustomReaction | FMNH2_c + O2_c → Dimethylbenzimidazole_c + D Erythrose4 phosphate c + H2O_c | cytosol | - | RSP_3218 | -
RXN0407_c: L serine ammonia lyase | L Serine c → NH3_c + Pyruvate_c | cytosol | 4.3.1.17 | RSP_0361 or RSP_2252 | -
RXN0604_c: L serine hydro lyase adding indole L tryptophan forming | indol_c + L Serine c → H2O_c + L Tryptophan c | cytosol | 4.2.1.20 | RSP_3585 | -
RXN0073_c: L Tryptophan tRNATrp ligase AMP forming | ATP_c + tRNATrp_c + L Tryptophan c → AMP_c + PPi_c + L Tryptophanyl tRNATrp c | cytosol | 6.1.1.2 | RSP_1808 | -
RXN0637_c: S 4 Amino 5 oxopentanoate 4 5 aminomutase | 5 Aminolevulinate c ⇌ L Glutamate1 semialdehyde c | cytosol | 5.4.3.8 | RSP_1569 | -
RXN1409_c: chorismate pyruvate lyase 4 hydroxybenzoate forming | Chorismate_c → 4 Hydroxybenzoate c + Pyruvate_c | cytosol | 4.1.3.40 | unknown gene | -
RXN1021_c: all trans octaprenyl diphosphate 4 hydroxybenzoate 3 octaprenyltransferase | 4 Hydroxybenzoate c + Farnesylfarnesylgeraniol_c → 3 Octaprenyl 4 hydroxybenzoate c + PPi_c | cytosol | 2.5.1.- | RSP_1008 | -
RXN0437_c: D erythro 1 Imidazol 4 ylglycerol 3 phosphate hydro lyase | D erythro imidazol glycerol phosphate c → H2O_c + imidazole acetol phosphate c | cytosol | 4.2.1.19 | RSP_2246 | -
RXN0661_c: protoporphyrinogen IX oxygen oxidoreductase | 3 O2_c + ProtoporphyrinogenIX_c → 3 H2O2_c + Protoporphyrin_c | cytosol | - | RSP_1508 | -
RXN0425_c: Malate NAD oxidoreductase decarboxylating | D Malate c + NAD_c → CO2_c + NADH_c + Pyruvate_c | cytosol | 1.1.1.83 | RSP_3389 or RSP_3388 | -
RXN0588_c: S 3 Hydroxybutanoyl CoA NAD oxidoreductase | S 3 Hydroxybutyryl CoA c + NAD_c → Acetoacetyl CoA c + H_c + NADH_c | cytosol | 1.1.1.35 | RSP_1687 or RSP_2196 | -
RXN1069_c: NAD dependent threonine 4 phosphate dehydrogenase | NAD_c + 4 Phosphonooxy threonine c → 3 Amino 2 oxopropyl phosphate c + CO2_c + NADH_c | cytosol | 1.1.1.262 | RSP_2904 | -
RXN1078_c: L arogenate NAD oxidoreductase | Pretyrosine_c + NAD_c → CO2_c + NADH_c + L Tyrosine c | cytosol | 1.3.1.79 | RSP_6215 | -
RXN0753_c: ATP GTP 3 diphosphotransferase | ATP_c + GTP_c → AMP_c + Guanosine 5 triphosphate 3 diphosphate c + H_c | cytosol | 2.7.6.5 | RSP_1670 | -
RXN1769_c: Cysteine_racemase | L Cysteine c ⇌ D Cysteine c | cytosol | 5.1.1.10 | unknown gene | -
RXN1082_c: Carbamoyl phosphate L ornithine carbamoyltransferase | Carbamoylphosphate_c + Ornithine_c → Citrulline_c + H_c + Phosphate_c | cytosol | 2.1.3.3 | RSP_2009 | -
RXN0352_c: UDP glucose 4 epimerase | UDP glucose c ⇌ UDP galactose c | cytosol | 5.1.3.2 | RSP_0159 or RSP_0520 or RSP_3989 or RSP_0652 | -
RXN0064_c: L Valine tRNAVal ligase AMP forming | ATP_c + tRNAVal_c + L Valine c → AMP_c + PPi_c + L Valyl tRNAVal c | cytosol | 6.1.1.9 | RSP_1989 and (RSP_4309 or RSP_4328 or RSP_4337) | -
RXN0066_c: L Isoleucine tRNAIle ligase AMP forming | ATP_c + L Isoleucine c + tRNAIle_c → AMP_c + L Isoleucyl tRNAIle c + PPi_c | cytosol | 6.1.1.5 | RSP_0568 and (RSP_4324 or RSP_4348 or RSP_4353) | -
RXN0071_c: L Phenylalanine tRNAAla ligase AMP forming | ATP_c + L Phenylalanine c + tRNAPhe_c → AMP_c + L Phenylalanyl tRNAPhe c + PPi_c | cytosol | 6.1.1.20 | RSP_1761 and RSP_1763 | -
RXN0350_c: ATP D fructose 1 phosphate 6 phosphotransferase | ATP_c + D fructose 1 phosphate c → ADP_c + D fructose 1 6 bisphosphate c + H_c | cytosol | 2.7.1.56 | RSP_1787 | -
RXN0528_c: ATP pantothenate 4 phosphotransferase | ATP_c + N Pantothenoylcysteine c → R 4 Phosphopantothenoyl L cysteine c + ADP_c + 2 H_c | cytosol | 2.7.1.33 | RSP_2533 | -
RXN0704_c: 2 Formamido N1 5 phosphoribosylacetamidine cyclo ligase | ATP_c + 5 Phosphoribosylformylglycinamidine c → ADP_c + AIR_c + 2 H_c + Phosphate_c | cytosol | 6.3.3.1 | RSP_1969 | -
RXN0705_c: 5 amino 1 5 phospho D ribosylimidazole carbon dioxide ligase ADP forming | AIR_c + ATP_c + H2CO3_c → 5 phosphoribosyl 5 carboxyaminoimidazole c + ADP_c + H_c + Phosphate_c | cytosol | 6.3.4.18 | RSP_1570 | -
RXN0706_c: 5 carboxyamino 1 5 phospho D ribosylimidazole carboxymutase | 5 phosphoribosyl 5 carboxyaminoimidazole c ⇌ 5 Phosphoribosyl 4 carboxy 5 aminoimidazole c | cytosol | 5.4.99.18 | RSP_1571 | -
RXN0159_c: Succinyl CoA L homoserine O succinyltransferase | L Homoserine c + Succinyl CoA c → CoA_c + O Succinyl L homoserine c | cytosol | 2.3.1.46 | RSP_0010 | -
RXN0684_c: methylmalonyl CoA CoA carbonylmutase | L methylmalonyl CoA c ⇌ Succinyl CoA c | cytosol | 5.4.99.2 | RSP_2192 | -
RXN1097_c: D arabinose 5 phosphate aldose ketose isomerase | D Arabinose5 phosphate c ⇌ D Ribulose5 phosphate c | cytosol | 5.3.1.13 | RSP_1153 | -
RXN0419_c: 2 Phospho D glycerate 2 3 phosphomutase | 2 Phospho D glycerate c ⇌ 3 Phosphoglycerate c | cytosol | 5.4.2.4 | RSP_0934 | -
RXN0144_c: citrate oxaloacetate lyase forming acetate from the pro S | Citrate_c → Acetate_c + Oxaloacetate_c | cytosol | 4.1.3.6 | RSP_1771 or RSP_0970 | -
RXN0147_c: citrate_hydroxymutase | Citrate_c ⇌ Isocitrate_c | cytosol | 4.2.1.3 | RSP_1806 | -
RXN0307_c: S 3 Hydroxybutanoyl CoA hydro lyase | S 3 Hydroxybutyryl CoA c → Crotonyl CoA c + H2O_c | cytosol | 4.2.1.17 | RSP_2196 | -
RXN0346_c: D Mannose 6 phosphate 1 6 phosphomutase | D mannose 6 phosphate c ⇌ D Mannose1 phosphate c | cytosol | 5.4.2.8 | RSP_0835 or RSP_4052 | -
RXN0429_c: R tartrate hydro lyase oxaloacetate forming | Tartrate_c → H2O_c + Oxaloacetate_c | cytosol | 4.2.1.81 | RSP_3146 and RSP_3145 | -
RXN0534_c: N R Pantothenoyl L cysteine carboxy lyase | N Pantothenoylcysteine c → CO2_c + Pantetheine_c | cytosol | 4.1.1.30 | unknown gene | -
RXN0541_c: D altronate hydro lyase 2 dehydro 3 deoxy D gluconate forming | D Altronate c → 2 keto 3 deoxygluconate c + H2O_c | cytosol | 4.2.1.7 | RSP_1610 | -
RXN0542_c: D mannonate hydro lyase | D Mannonate c → 2 keto 3 deoxygluconate c + H2O_c | cytosol | 4.2.1.8 | RSP_0773 | -
RXN0546_c: D xylose aldose ketose isomerase | Xylose_c ⇌ D Lyxulose c | cytosol | 5.3.1.5 | RSP_1176 | -
RXN0602_c: N 5 Phospho beta D ribosylanthranilate ketol isomerase | N 5 phosphoribosyl anthranilate c ⇌ 1 2 carboxyphenylamino 1 deoxyribulose 5 phosphate c | cytosol | 5.3.1.24 | RSP_3587 | -
RXN0693_c: CustomReaction | Citramalyl CoA c → Acetyl CoA c + Pyruvate_c | cytosol | - | RSP_2330 | -
RXN0694_c: CustomReaction | Citramalyl CoA c → L erythro 3 Methylmalyl CoA c | cytosol | - | unknown gene | -
RXN0789_c: S Dihydroorotate oxygen oxidoreductase | S Dihydroorotate c + O2_c → H2O2_c + Orotate_c | cytosol | 1.3.99.11 | RSP_0957 | -
RXN0868_c: S 3 hydroxy 3 methylglutaryl CoA acetoacetate lyase | HMG CoA c → Acetoacetate_c + Acetyl CoA c + H_c | cytosol | 4.1.3.4 | RSP_2510 | -
RXN1051_c: S 3 Hydroxybutanoyl CoA 3 epimerase | S 3 Hydroxybutyryl CoA c ⇌ R 3 Hydroxybutanoyl CoA c | cytosol | 5.1.2.3 | RSP_2196 | -
RXN0680_c: Crotonyl CoA hydratase | R 3 Hydroxybutanoyl CoA c → Crotonyl CoA c + H2O_c | cytosol | 4.2.1.55 | unknown gene | -
RXN1812_c: 3R 3 Hydroxybutanoyl CoA hydro lyase | R 3 Hydroxybutanoyl CoA c → Crotonyl CoA c + H2O_c | cytosol | 4.2.1.55 | RSP_1340 | -
RXN1065_c: Pyridoxine oxygen oxidoreductase deaminating | O2_c + Pyridoxol_c → H2O2_c + Pyridoxal_c | cytosol | 1.1.3.12 | RSP_2345 | -
RXN1322_c: D gluconate hydro lyase 2 dehydro 3 deoxy D gluconate forming | GLCN_c → 2 keto 3 deoxygluconate c + H2O_c | cytosol | 4.2.1.39 | unknown gene | -
RXN1356_c: L glutamate 5 semialdehyde dehydratase | L Glutamate5 semialdehyde c → 1 Pyrroline 5 carboxylate c + H2O_c + H_c | cytosol | - | unknown gene | -
RXN1705_c: S S tartrate hydro lyase oxaloacetate forming | CPD1276 → H2O_c + Oxaloacetate_c | cytosol | - | RSP_3384 | -
RXN1706_c: Sucrose_glucosylmutase | Sucrose_c ⇌ Palatinose_c | cytosol | 5.4.99.11 | unknown gene | -
RXN1791_c: L threonine O 3 phosphate carboxy lyase | L Threonine phosphate c → R 1 Aminopropan 2 yl phosphate c + CO2_c | cytosol | 4.1.1.81 | RSP_0789 | -
RXN1806_c: D galactarate hydro lyase | D Mucic acid c → 5 Dehydro 4 deoxy D glucarate c + H2O_c | cytosol | 4.2.1.42 | RSP_1610 | -
RXN0047_c: UDP glucuronate 5 epimerase | UDPglucuronate_c ⇌ UDP L iduronate c | cytosol | 5.1.3.12 | RSP_3926 | -
RXN0111_c: D Ribulose 1 5 bisphosphate oxygenase | O2_c + D Ribulose 1 5 bisphosphate c → 2 Phosphoglycolate c + 3 Phosphoglycerate c + 2 H_c | cytosol | 4.1.1.39 | (RSP_1282 and RSP_1281) or RSP_3271 | -
RXN0114_c: Geranyl diphosphate isopentenyl diphosphate geranyltrans transferase | Geranyldiphosphate_c + Isopentenyldiphosphate_c → Farnesyldiphosphate_c + PPi_c | cytosol | 2.5.1.1 | RSP_0265 or RSP_1135 | -
RXN0880_c: 2E 6E farnesyl diphosphate isopentenyl diphosphate farnesyltranstransferase adding 5 isopentenyl units | Farnesyldiphosphate_c + 5 Isopentenyldiphosphate_c → Farnesylfarnesylgeraniol_c + 5 PPi_c | cytosol | - | RSP_0750 | -
RXN0115_c: Dimethylallyl diphosphate isopentenyl diphosphate dimethylallyltranstransferase | DMAPP_c + Isopentenyldiphosphate_c → Geranyldiphosphate_c + PPi_c | cytosol | 2.5.1.1 | RSP_0265 or RSP_1135 | -
RXN0572_c: poly N acetyl D glucosaminyl 1 4 N acetyl D | Undecaprenyl diphospho N acetylmuramoyl N acetylglucosamine L ala D glu meso 2 6 diaminopimeloyl D ala D ala c → GlcNAc 1 4 Mur2Acoyl L Ala g D Glu A2pm D Ala D Alan diphosphoundecaprenol c + Bactoprenyl diphosphate c | cytosol | - | RSP_2326 and RSP_2098 and RSP_0550 | -
RXN0668_c: Isopentenyl diphosphate delta3 delta2 isomerase | Isopentenyldiphosphate_c ⇌ DMAPP_c | cytosol | 5.3.3.2 | RSP_0276 | -
RXN1063_c: Pyridoxine 5 phosphate oxygen oxidoreductase | O2_c + Pyridoxine phosphate c → H2O2_c + Pyridoxal phosphate c | cytosol | 1.4.3.5 | RSP_2345 | -
RXN1441_c: CustomReaction | Glycogen_c → | cytosol | - | unknown gene | -